blankName (saracardoso/Metabolic_Models): Formation and hydrolysis of cholesterol esters
Organism: Homo sapiens
173 reactions and 4 genes.

1. MAR03538, EC 3.1.1.13
   cholesterol-ester-laur + H2O -> cholesterol + H+ + lauric acid  (lysosome)
   Genes: LIPA or CEL Closed in the default model.

2. MAR03539, EC 3.1.1.13
   cholesterol-ester-tridec + H2O -> cholesterol + H+ + tridecylic acid  (lysosome)
   Genes: LIPA or CEL Closed in the default model.

3. MAR03540, EC 3.1.1.13
   cholesterol-ester-myrist + H2O -> cholesterol + H+ + myristic acid  (lysosome)
   Genes: LIPA or CEL Closed in the default model.

4. MAR03541, EC 3.1.1.13
   cholesterol-ester-9-tetrade + H2O -> (9E)-tetradecenoic acid + cholesterol + H+  (lysosome)
   Genes: LIPA or CEL Closed in the default model.

5. MAR03542, EC 3.1.1.13
   cholesterol-ester-7-tetrade + H2O -> (7Z)-tetradecenoic acid + cholesterol + H+  (lysosome)
   Genes: LIPA or CEL Closed in the default model.

6. MAR03543, EC 3.1.1.13
   cholesterol-ester-5-tetra + H2O -> cholesterol + H+ + physeteric acid  (lysosome)
   Genes: LIPA or CEL Closed in the default model.

7. MAR03544, EC 3.1.1.13
   cholesterol-ester-penta + H2O -> cholesterol + H+ + pentadecylic acid  (lysosome)
   Genes: LIPA or CEL Closed in the default model.

8. MAR03545, EC 3.1.1.13
   cholesterol-ester-palm + H2O -> cholesterol + H+ + palmitate  (lysosome)
   Genes: LIPA or CEL
   Evidence: PMID 11230747, 8112342 Closed in the default model.

9. MAR03546, EC 3.1.1.13
   cholesterol-ester-7-hexa + H2O -> 7-palmitoleic acid + cholesterol + H+  (lysosome)
   Genes: LIPA or CEL Closed in the default model.

10. MAR03547, EC 3.1.1.13
   cholesterol-ester-palmn + H2O -> cholesterol + H+ + palmitolate  (lysosome)
   Genes: LIPA or CEL Closed in the default model.

11. MAR03548, EC 3.1.1.13
   cholesterol-ester-hepta + H2O -> cholesterol + H+ + margaric acid  (lysosome)
   Genes: LIPA or CEL Closed in the default model.

12. MAR03549, EC 3.1.1.13
   cholesterol-ester-10-hepta + H2O -> (10Z)-heptadecenoic acid + cholesterol + H+  (lysosome)
   Genes: LIPA or CEL Closed in the default model.

13. MAR03550, EC 3.1.1.13
   cholesterol-ester-9-heptade + H2O -> 9-heptadecylenic acid + cholesterol + H+  (lysosome)
   Genes: LIPA or CEL Closed in the default model.

14. MAR03551, EC 3.1.1.13
   cholesterol-ester-stea + H2O -> cholesterol + H+ + stearate  (lysosome)
   Genes: LIPA or CEL
   Evidence: PMID 11230747, 8112342 Closed in the default model.

15. MAR03552, EC 3.1.1.13
   cholesterol-ester-ol + H2O -> cholesterol + H+ + oleate  (lysosome)
   Genes: LIPA or CEL
   Evidence: PMID 11230747, 8112342 Closed in the default model.

16. MAR03553, EC 3.1.1.13
   cholesterol-ester-13-octade + H2O -> (13Z)-octadecenoic acid + cholesterol + H+  (lysosome)
   Genes: LIPA or CEL Closed in the default model.

17. MAR03554, EC 3.1.1.13
   cholesterol-ester-cis-vac + H2O -> cholesterol + cis-vaccenic acid + H+  (lysosome)
   Genes: LIPA or CEL Closed in the default model.

18. MAR03555, EC 3.1.1.13
   cholesterol-ester-9-octa + H2O -> cholesterol + elaidate + H+  (lysosome)
   Genes: LIPA or CEL Closed in the default model.

19. MAR03556, EC 3.1.1.13
   cholesterol-ester-7-octade + H2O -> (7Z)-octadecenoic acid + cholesterol + H+  (lysosome)
   Genes: LIPA or CEL Closed in the default model.

20. MAR03557, EC 3.1.1.13
   cholesterol-ester-6,9-octa + H2O -> (6Z,9Z)-octadecadienoic acid + cholesterol + H+  (lysosome)
   Genes: LIPA or CEL Closed in the default model.

21. MAR03558, EC 3.1.1.13
   cholesterol-ester-nanode + H2O -> cholesterol + H+ + nonadecylic acid  (lysosome)
   Genes: LIPA or CEL Closed in the default model.

22. MAR03559, EC 3.1.1.13
   cholesterol-ester-eico + H2O -> cholesterol + eicosanoate + H+  (lysosome)
   Genes: LIPA or CEL Closed in the default model.

23. MAR03560, EC 3.1.1.13
   cholesterol-ester-13-eicose + H2O -> (13Z)-eicosenoic acid + cholesterol + H+  (lysosome)
   Genes: LIPA or CEL Closed in the default model.

24. MAR03561, EC 3.1.1.13
   cholesterol-ester-11-eico + H2O -> cholesterol + cis-gondoic acid + H+  (lysosome)
   Genes: LIPA or CEL Closed in the default model.

25. MAR03562, EC 3.1.1.13
   cholesterol-ester-9-eicose + H2O -> 9-eicosenoic acid + cholesterol + H+  (lysosome)
   Genes: LIPA or CEL Closed in the default model.

26. MAR03563, EC 3.1.1.13
   cholesterol-ester-8,11-eico + H2O -> 8,11-eicosadienoic acid + cholesterol + H+  (lysosome)
   Genes: LIPA or CEL Closed in the default model.

27. MAR03564, EC 3.1.1.13
   cholesterol-ester-5,8,11-eico + H2O -> cholesterol + H+ + mead acid  (lysosome)
   Genes: LIPA or CEL Closed in the default model.

28. MAR03565, EC 3.1.1.13
   cholesterol-ester-heneico + H2O -> cholesterol + H+ + henicosanoic acid  (lysosome)
   Genes: LIPA or CEL Closed in the default model.

29. MAR03566, EC 3.1.1.13
   cholesterol-ester-docosa + H2O -> behenic acid + cholesterol + H+  (lysosome)
   Genes: LIPA or CEL Closed in the default model.

30. MAR03567, EC 3.1.1.13
   cholesterol-ester-13-docose + H2O -> cholesterol + cis-erucic acid + H+  (lysosome)
   Genes: LIPA or CEL Closed in the default model.

31. MAR03568, EC 3.1.1.13
   cholesterol-ester-11-docose + H2O -> cholesterol + cis-cetoleic acid + H+  (lysosome)
   Genes: LIPA or CEL Closed in the default model.

32. MAR03569, EC 3.1.1.13
   cholesterol-ester-trico + H2O -> cholesterol + H+ + tricosanoic acid  (lysosome)
   Genes: LIPA or CEL Closed in the default model.

33. MAR03570, EC 3.1.1.13
   cholesterol-ester-tetraco + H2O -> cholesterol + H+ + lignocerate  (lysosome)
   Genes: LIPA or CEL Closed in the default model.

34. MAR03571, EC 3.1.1.13
   cholesterol-ester-15-tetra + H2O -> cholesterol + H+ + nervonic acid  (lysosome)
   Genes: LIPA or CEL Closed in the default model.

35. MAR03572, EC 3.1.1.13
   cholesterol-ester-hexacosa + H2O -> cerotic acid + cholesterol + H+  (lysosome)
   Genes: LIPA or CEL Closed in the default model.

36. MAR03573, EC 3.1.1.13
   cholesterol-ester-hexecose + H2O -> cholesterol + H+ + ximenic acid  (lysosome)
   Genes: LIPA or CEL Closed in the default model.

37. MAR03574, EC 3.1.1.13
   cholesterol-ester-linolen + H2O -> cholesterol + H+ + linolenate  (lysosome)
   Genes: LIPA or CEL Closed in the default model.

38. MAR03575, EC 3.1.1.13
   cholesterol-ester-6,9,12,15-octa + H2O -> cholesterol + H+ + stearidonic acid  (lysosome)
   Genes: LIPA or CEL Closed in the default model.

39. MAR03576, EC 3.1.1.13
   cholesterol-ester-8,11,14,17-eico + H2O -> cholesterol + H+ + omega-3-arachidonic acid  (lysosome)
   Genes: LIPA or CEL Closed in the default model.

40. MAR03577, EC 3.1.1.13
   cholesterol-ester-5,8,11,14,17-eico + H2O -> cholesterol + EPA + H+  (lysosome)
   Genes: LIPA or CEL Closed in the default model.

41. MAR03578, EC 3.1.1.13
   cholesterol-ester-7,10,13,16,19-docosa + H2O -> cholesterol + DPA + H+  (lysosome)
   Genes: LIPA or CEL Closed in the default model.

42. MAR03579, EC 3.1.1.13
   cholesterol-ester-9,12,15,18,21-tetra + H2O -> (9Z,12Z,15Z,18Z,21Z)-TPA + cholesterol + H+  (lysosome)
   Genes: LIPA or CEL Closed in the default model.

43. MAR03580, EC 3.1.1.13
   cholesterol-ester-6,9,12,15,18,21-tetra + H2O -> (6Z,9Z,12Z,15Z,18Z,21Z)-THA + cholesterol + H+  (lysosome)
   Genes: LIPA or CEL Closed in the default model.

44. MAR03581, EC 3.1.1.13
   cholesterol-ester-4,7,10,13,16,19-doco + H2O -> cholesterol + DHA + H+  (lysosome)
   Genes: LIPA or CEL Closed in the default model.

45. MAR03582, EC 3.1.1.13
   cholesterol-ester-11,14,17-eico + H2O -> (11Z,14Z,17Z)-eicosatrienoic acid + cholesterol + H+  (lysosome)
   Genes: LIPA or CEL Closed in the default model.

46. MAR03583, EC 3.1.1.13
   cholesterol-ester-13,16,19-doco + H2O -> 13,16,19-docosatrienoic acid + cholesterol + H+  (lysosome)
   Genes: LIPA or CEL Closed in the default model.

47. MAR03584, EC 3.1.1.13
   cholesterol-ester-10,13,16,19-docosa + H2O -> 10,13,16,19-docosatetraenoic acid + cholesterol + H+  (lysosome)
   Genes: LIPA or CEL Closed in the default model.

48. MAR03585, EC 3.1.1.13
   cholesterol-ester-12,15,18,21-tetracosa + H2O -> 12,15,18,21-tetracosatetraenoic acid + cholesterol + H+  (lysosome)
   Genes: LIPA or CEL Closed in the default model.

49. MAR03586, EC 3.1.1.13
   cholesterol-ester-lin + H2O -> cholesterol + H+ + linoleate  (lysosome)
   Genes: LIPA or CEL
   Evidence: PMID 11230747, 8112342 Closed in the default model.

50. MAR03587, EC 3.1.1.13
   cholesterol-ester-gamma-lin + H2O -> cholesterol + gamma-linolenate + H+  (lysosome)
   Genes: LIPA or CEL Closed in the default model.

51. MAR03588, EC 3.1.1.13
   cholesterol-ester-dihomo-gamma + H2O -> cholesterol + dihomo-gamma-linolenate + H+  (lysosome)
   Genes: LIPA or CEL Closed in the default model.

52. MAR03589, EC 3.1.1.13
   cholesterol-ester-arach + H2O -> arachidonate + cholesterol + H+  (lysosome)
   Genes: LIPA or CEL
   Evidence: PMID 11230747, 8112342 Closed in the default model.

53. MAR03590, EC 3.1.1.13
   cholesterol-ester-7,10,13,16-docosa + H2O -> adrenic acid + cholesterol + H+  (lysosome)
   Genes: LIPA or CEL Closed in the default model.

54. MAR03591, EC 3.1.1.13
   cholesterol-ester-9,12,15,18-tetraco + H2O -> (9Z,12Z,15Z,18Z)-TTA + cholesterol + H+  (lysosome)
   Genes: LIPA or CEL Closed in the default model.

55. MAR03592, EC 3.1.1.13
   cholesterol-ester-6,9,12,15,18-tetraco + H2O -> (6Z,9Z,12Z,15Z,18Z)-TPA + cholesterol + H+  (lysosome)
   Genes: LIPA or CEL Closed in the default model.

56. MAR03593, EC 3.1.1.13
   cholesterol-ester-4,7,10,13,16-docosa + H2O -> (4Z,7Z,10Z,13Z,16Z)-DPA + cholesterol + H+  (lysosome)
   Genes: LIPA or CEL Closed in the default model.

57. MAR03594, EC 3.1.1.13
   cholesterol-ester-11,14-eicosa + H2O -> (11Z,14Z)-eicosadienoic acid + cholesterol + H+  (lysosome)
   Genes: LIPA or CEL Closed in the default model.

58. MAR03595, EC 3.1.1.13
   cholesterol-ester-13,16-docosa + H2O -> (13Z,16Z)-docosadienoic acid + cholesterol + H+  (lysosome)
   Genes: LIPA or CEL Closed in the default model.

59. MAR03596, EC 3.1.1.13
   cholesterol-ester-10,13,16-docosa + H2O -> 10,13,16-docosatriynoic acid + cholesterol + H+  (lysosome)
   Genes: LIPA or CEL Closed in the default model.

60. MAR03625, EC 2.3.1.26
   cholesterol + lauroyl-CoA -> cholesterol-ester-laur + CoA  (endoplasmic reticulum)
   Genes: SOAT1 or SOAT2

61. MAR03684, EC 3.1.1.13
   cholesterol-ester-laur + H2O -> cholesterol + H+ + lauric acid  (endoplasmic reticulum)
   Genes: LIPA or CEL Closed in the default model.

62. MAR03626, EC 2.3.1.26
   cholesterol + tridecanoyl-CoA -> cholesterol-ester-tridec + CoA  (endoplasmic reticulum)
   Genes: SOAT1 or SOAT2

63. MAR03685, EC 3.1.1.13
   cholesterol-ester-tridec + H2O -> cholesterol + H+ + tridecylic acid  (endoplasmic reticulum)
   Genes: LIPA or CEL Closed in the default model.

64. MAR03627, EC 2.3.1.26
   cholesterol + myristoyl-CoA -> cholesterol-ester-myrist + CoA  (endoplasmic reticulum)
   Genes: SOAT1 or SOAT2

65. MAR03686, EC 3.1.1.13
   cholesterol-ester-myrist + H2O -> cholesterol + H+ + myristic acid  (endoplasmic reticulum)
   Genes: LIPA or CEL Closed in the default model.

66. MAR03628, EC 2.3.1.26
   (9E)-tetradecenoyl-CoA + cholesterol -> cholesterol-ester-9-tetrade + CoA  (endoplasmic reticulum)
   Genes: SOAT1 or SOAT2

67. MAR03687, EC 3.1.1.13
   cholesterol-ester-9-tetrade + H2O -> (9E)-tetradecenoic acid + cholesterol + H+  (endoplasmic reticulum)
   Genes: LIPA or CEL Closed in the default model.

68. MAR03629, EC 2.3.1.26
   (7Z)-tetradecenoyl-CoA + cholesterol -> cholesterol-ester-7-tetrade + CoA  (endoplasmic reticulum)
   Genes: SOAT1 or SOAT2

69. MAR03688, EC 3.1.1.13
   cholesterol-ester-7-tetrade + H2O -> (7Z)-tetradecenoic acid + cholesterol + H+  (endoplasmic reticulum)
   Genes: LIPA or CEL Closed in the default model.

70. MAR03630, EC 2.3.1.26
   5-tetradecenoyl-CoA + cholesterol -> cholesterol-ester-5-tetra + CoA  (endoplasmic reticulum)
   Genes: SOAT1 or SOAT2

71. MAR03689, EC 3.1.1.13
   cholesterol-ester-5-tetra + H2O -> cholesterol + H+ + physeteric acid  (endoplasmic reticulum)
   Genes: LIPA or CEL Closed in the default model.

72. MAR03631, EC 2.3.1.26
   cholesterol + pentadecanoyl-CoA -> cholesterol-ester-penta + CoA  (endoplasmic reticulum)
   Genes: SOAT1 or SOAT2

73. MAR03690, EC 3.1.1.13
   cholesterol-ester-penta + H2O -> cholesterol + H+ + pentadecylic acid  (endoplasmic reticulum)
   Genes: LIPA or CEL Closed in the default model.

74. MAR03632, EC 2.3.1.26
   cholesterol + palmitoyl-CoA -> cholesterol-ester-palm + CoA  (endoplasmic reticulum)
   Genes: SOAT1 or SOAT2
   Evidence: PMID 2760547, 7822296, 9242919

75. MAR03691, EC 3.1.1.13
   cholesterol-ester-palm + H2O -> cholesterol + H+ + palmitate  (endoplasmic reticulum)
   Genes: LIPA or CEL
   Evidence: PMID 11230747, 8112342 Closed in the default model.

76. MAR03633, EC 2.3.1.26
   7-hexadecenoyl-CoA + cholesterol -> cholesterol-ester-7-hexa + CoA  (endoplasmic reticulum)
   Genes: SOAT1 or SOAT2

77. MAR03692, EC 3.1.1.13
   cholesterol-ester-7-hexa + H2O -> 7-palmitoleic acid + cholesterol + H+  (endoplasmic reticulum)
   Genes: LIPA or CEL Closed in the default model.

78. MAR03634, EC 2.3.1.26
   cholesterol + palmitoleoyl-CoA -> cholesterol-ester-palmn + CoA  (endoplasmic reticulum)
   Genes: SOAT1 or SOAT2
   Evidence: PMID 2760547, 7822296, 9242919

79. MAR03693, EC 3.1.1.13
   cholesterol-ester-palmn + H2O -> cholesterol + H+ + palmitolate  (endoplasmic reticulum)
   Genes: LIPA or CEL
   Evidence: PMID 11230747, 8112342 Closed in the default model.

80. MAR03635, EC 2.3.1.26
   cholesterol + heptadecanoyl-CoA -> cholesterol-ester-hepta + CoA  (endoplasmic reticulum)
   Genes: SOAT1 or SOAT2

81. MAR03694, EC 3.1.1.13
   cholesterol-ester-hepta + H2O -> cholesterol + H+ + margaric acid  (endoplasmic reticulum)
   Genes: LIPA or CEL Closed in the default model.

82. MAR03636, EC 2.3.1.26
   (10Z)-heptadecenoyl-CoA + cholesterol -> cholesterol-ester-10-hepta + CoA  (endoplasmic reticulum)
   Genes: SOAT1 or SOAT2

83. MAR03695, EC 3.1.1.13
   cholesterol-ester-10-hepta + H2O -> (10Z)-heptadecenoic acid + cholesterol + H+  (endoplasmic reticulum)
   Genes: LIPA or CEL Closed in the default model.

84. MAR03637, EC 2.3.1.26
   9-heptadecenoyl-CoA + cholesterol -> cholesterol-ester-9-heptade + CoA  (endoplasmic reticulum)
   Genes: SOAT1 or SOAT2

85. MAR03696, EC 3.1.1.13
   cholesterol-ester-9-heptade + H2O -> 9-heptadecylenic acid + cholesterol + H+  (endoplasmic reticulum)
   Genes: LIPA or CEL Closed in the default model.

86. MAR03638, EC 2.3.1.26
   cholesterol + stearoyl-CoA -> cholesterol-ester-stea + CoA  (endoplasmic reticulum)
   Genes: SOAT1 or SOAT2
   Evidence: PMID 2760547, 7822296, 9242919

87. MAR03697, EC 3.1.1.13
   cholesterol-ester-stea + H2O -> cholesterol + H+ + stearate  (endoplasmic reticulum)
   Genes: LIPA or CEL
   Evidence: PMID 11230747, 8112342 Closed in the default model.

88. MAR03639, EC 2.3.1.26
   (13Z)-octadecenoyl-CoA + cholesterol -> cholesterol-ester-13-octade + CoA  (endoplasmic reticulum)
   Genes: SOAT1 or SOAT2

89. MAR03698, EC 3.1.1.13
   cholesterol-ester-13-octade + H2O -> (13Z)-octadecenoic acid + cholesterol + H+  (endoplasmic reticulum)
   Genes: LIPA or CEL Closed in the default model.

90. MAR03640, EC 2.3.1.26
   cholesterol + cis-vaccenoyl-CoA -> cholesterol-ester-cis-vac + CoA  (endoplasmic reticulum)
   Genes: SOAT1 or SOAT2

91. MAR03699, EC 3.1.1.13
   cholesterol-ester-cis-vac + H2O -> cholesterol + cis-vaccenic acid + H+  (endoplasmic reticulum)
   Genes: LIPA or CEL Closed in the default model.

92. MAR03641, EC 2.3.1.26
   cholesterol + oleoyl-CoA -> cholesterol-ester-ol + CoA  (endoplasmic reticulum)
   Genes: SOAT1 or SOAT2
   Evidence: PMID 2760547, 7822296, 9242919

93. MAR03700, EC 3.1.1.13
   cholesterol-ester-ol + H2O -> cholesterol + H+ + oleate  (endoplasmic reticulum)
   Genes: LIPA or CEL
   Evidence: PMID 11230747, 8112342 Closed in the default model.

94. MAR03642, EC 2.3.1.26
   (9E)-octadecenoyl-CoA + cholesterol -> cholesterol-ester-9-octa + CoA  (endoplasmic reticulum)
   Genes: SOAT1 or SOAT2

95. MAR03701, EC 3.1.1.13
   cholesterol-ester-9-octa + H2O -> cholesterol + elaidate + H+  (endoplasmic reticulum)
   Genes: LIPA or CEL Closed in the default model.

96. MAR03643, EC 2.3.1.26
   (7Z)-octadecenoyl-CoA + cholesterol -> cholesterol-ester-7-octade + CoA  (endoplasmic reticulum)
   Genes: SOAT1 or SOAT2

97. MAR03644, EC 2.3.1.26
   (6Z,9Z)-octadecadienoyl-CoA + cholesterol -> cholesterol-ester-6,9-octa + CoA  (endoplasmic reticulum)
   Genes: SOAT1 or SOAT2

98. MAR03703, EC 3.1.1.13
   cholesterol-ester-6,9-octa + H2O -> (6Z,9Z)-octadecadienoic acid + cholesterol + H+  (endoplasmic reticulum)
   Genes: LIPA or CEL Closed in the default model.

99. MAR03645, EC 2.3.1.26
   cholesterol + nonadecanoyl-CoA -> cholesterol-ester-nanode + CoA  (endoplasmic reticulum)
   Genes: SOAT1 or SOAT2

100. MAR03704, EC 3.1.1.13
   cholesterol-ester-nanode + H2O -> cholesterol + H+ + nonadecylic acid  (endoplasmic reticulum)
   Genes: LIPA or CEL Closed in the default model.

101. MAR03646, EC 2.3.1.26
   cholesterol + eicosanoyl-CoA -> cholesterol-ester-eico + CoA  (endoplasmic reticulum)
   Genes: SOAT1 or SOAT2

102. MAR03705, EC 3.1.1.13
   cholesterol-ester-eico + H2O -> cholesterol + eicosanoate + H+  (endoplasmic reticulum)
   Genes: LIPA or CEL Closed in the default model.

103. MAR03647, EC 2.3.1.26
   (13Z)-eicosenoyl-CoA + cholesterol -> cholesterol-ester-13-eicose + CoA  (endoplasmic reticulum)
   Genes: SOAT1 or SOAT2

104. MAR03706, EC 3.1.1.13
   cholesterol-ester-13-eicose + H2O -> (13Z)-eicosenoic acid + cholesterol + H+  (endoplasmic reticulum)
   Genes: LIPA or CEL Closed in the default model.

105. MAR03648, EC 2.3.1.26
   (11Z)-eicosenoyl-CoA + cholesterol -> cholesterol-ester-11-eico + CoA  (endoplasmic reticulum)
   Genes: SOAT1 or SOAT2

106. MAR03707, EC 3.1.1.13
   cholesterol-ester-11-eico + H2O -> cholesterol + cis-gondoic acid + H+  (endoplasmic reticulum)
   Genes: LIPA or CEL Closed in the default model.

107. MAR03649, EC 2.3.1.26
   9-eicosenoyl-CoA + cholesterol -> cholesterol-ester-9-eicose + CoA  (endoplasmic reticulum)
   Genes: SOAT1 or SOAT2

108. MAR03708, EC 3.1.1.13
   cholesterol-ester-9-eicose + H2O -> 9-eicosenoic acid + cholesterol + H+  (endoplasmic reticulum)
   Genes: LIPA or CEL Closed in the default model.

109. MAR03650, EC 2.3.1.26
   (8Z,11Z)-eicosadienoyl-CoA + cholesterol -> cholesterol-ester-8,11-eico + CoA  (endoplasmic reticulum)
   Genes: SOAT1 or SOAT2

110. MAR03709, EC 3.1.1.13
   cholesterol-ester-8,11-eico + H2O -> 8,11-eicosadienoic acid + cholesterol + H+  (endoplasmic reticulum)
   Genes: LIPA or CEL Closed in the default model.

111. MAR03651, EC 2.3.1.26
   (5Z,8Z,11Z)-eicosatrienoyl-CoA + cholesterol -> cholesterol-ester-5,8,11-eico + CoA  (endoplasmic reticulum)
   Genes: SOAT1 or SOAT2

112. MAR03710, EC 3.1.1.13
   cholesterol-ester-5,8,11-eico + H2O -> cholesterol + H+ + mead acid  (endoplasmic reticulum)
   Genes: LIPA or CEL Closed in the default model.

113. MAR03652, EC 2.3.1.26
   cholesterol + heneicosanoyl-CoA -> cholesterol-ester-heneico + CoA  (endoplasmic reticulum)
   Genes: SOAT1 or SOAT2

114. MAR03711, EC 3.1.1.13
   cholesterol-ester-heneico + H2O -> cholesterol + H+ + henicosanoic acid  (endoplasmic reticulum)
   Genes: LIPA or CEL Closed in the default model.

115. MAR03653, EC 2.3.1.26
   cholesterol + docosanoyl-CoA -> cholesterol-ester-docosa + CoA  (endoplasmic reticulum)
   Genes: SOAT1 or SOAT2

116. MAR03712, EC 3.1.1.13
   cholesterol-ester-docosa + H2O -> behenic acid + cholesterol + H+  (endoplasmic reticulum)
   Genes: LIPA or CEL Closed in the default model.

117. MAR03654, EC 2.3.1.26
   (13Z)-docosenoyl-CoA + cholesterol -> cholesterol-ester-13-docose + CoA  (endoplasmic reticulum)
   Genes: SOAT1 or SOAT2

118. MAR03713, EC 3.1.1.13
   cholesterol-ester-13-docose + H2O -> cholesterol + cis-erucic acid + H+  (endoplasmic reticulum)
   Genes: LIPA or CEL Closed in the default model.

119. MAR03655, EC 2.3.1.26
   (11Z)-docosenoyl-CoA + cholesterol -> cholesterol-ester-11-docose + CoA  (endoplasmic reticulum)
   Genes: SOAT1 or SOAT2

120. MAR03714, EC 3.1.1.13
   cholesterol-ester-11-docose + H2O -> cholesterol + cis-cetoleic acid + H+  (endoplasmic reticulum)
   Genes: LIPA or CEL Closed in the default model.

121. MAR03656, EC 2.3.1.26
   cholesterol + tricosanoyl-CoA -> cholesterol-ester-trico + CoA  (endoplasmic reticulum)
   Genes: SOAT1 or SOAT2

122. MAR03715, EC 3.1.1.13
   cholesterol-ester-trico + H2O -> cholesterol + H+ + tricosanoic acid  (endoplasmic reticulum)
   Genes: LIPA or CEL Closed in the default model.

123. MAR03657, EC 2.3.1.26
   cholesterol + tetracosanoyl-CoA -> cholesterol-ester-tetraco + CoA  (endoplasmic reticulum)
   Genes: SOAT1 or SOAT2

124. MAR03716, EC 3.1.1.13
   cholesterol-ester-tetraco + H2O -> cholesterol + H+ + lignocerate  (endoplasmic reticulum)
   Genes: LIPA or CEL Closed in the default model.

125. MAR03658, EC 2.3.1.26
   (15Z)-tetracosenoyl-CoA + cholesterol -> cholesterol-ester-15-tetra + CoA  (endoplasmic reticulum)
   Genes: SOAT1 or SOAT2

126. MAR03717, EC 3.1.1.13
   cholesterol-ester-15-tetra + H2O -> cholesterol + H+ + nervonic acid  (endoplasmic reticulum)
   Genes: LIPA or CEL Closed in the default model.

127. MAR03659, EC 2.3.1.26
   cholesterol + hexacosanoyl-CoA -> cholesterol-ester-hexacosa + CoA  (endoplasmic reticulum)
   Genes: SOAT1 or SOAT2

128. MAR03718, EC 3.1.1.13
   cholesterol-ester-hexacosa + H2O -> cerotic acid + cholesterol + H+  (endoplasmic reticulum)
   Genes: LIPA or CEL Closed in the default model.

129. MAR03660, EC 2.3.1.26
   cholesterol + hexacosenoyl-CoA -> cholesterol-ester-hexecose + CoA  (endoplasmic reticulum)
   Genes: SOAT1 or SOAT2

130. MAR03719, EC 3.1.1.13
   cholesterol-ester-hexecose + H2O -> cholesterol + H+ + ximenic acid  (endoplasmic reticulum)
   Genes: LIPA or CEL Closed in the default model.

131. MAR03661, EC 2.3.1.26
   cholesterol + linolenoyl-CoA -> cholesterol-ester-linolen + CoA  (endoplasmic reticulum)
   Genes: SOAT1 or SOAT2
   Evidence: PMID 2760547, 7822296, 9242919

132. MAR03720, EC 3.1.1.13
   cholesterol-ester-linolen + H2O -> cholesterol + H+ + linolenate  (endoplasmic reticulum)
   Genes: LIPA or CEL
   Evidence: PMID 11230747, 8112342 Closed in the default model.

133. MAR03662, EC 2.3.1.26
   (6Z,9Z,12Z,15Z)-octadecatetraenoyl-CoA + cholesterol -> cholesterol-ester-6,9,12,15-octa + CoA  (endoplasmic reticulum)
   Genes: SOAT1 or SOAT2

134. MAR03721, EC 3.1.1.13
   cholesterol-ester-6,9,12,15-octa + H2O -> cholesterol + H+ + stearidonic acid  (endoplasmic reticulum)
   Genes: LIPA or CEL Closed in the default model.

135. MAR03663, EC 2.3.1.26
   (8Z,11Z,14Z,17Z)-eicosatetraenoyl-CoA + cholesterol -> cholesterol-ester-8,11,14,17-eico + CoA  (endoplasmic reticulum)
   Genes: SOAT1 or SOAT2

136. MAR03722, EC 3.1.1.13
   cholesterol-ester-8,11,14,17-eico + H2O -> cholesterol + H+ + omega-3-arachidonic acid  (endoplasmic reticulum)
   Genes: LIPA or CEL Closed in the default model.

137. MAR03664, EC 2.3.1.26
   (5Z,8Z,11Z,14Z,17Z)-eicosapentaenoyl-CoA + cholesterol -> cholesterol-ester-5,8,11,14,17-eico + CoA  (endoplasmic reticulum)
   Genes: SOAT1 or SOAT2

138. MAR03723, EC 3.1.1.13
   cholesterol-ester-5,8,11,14,17-eico + H2O -> cholesterol + EPA + H+  (endoplasmic reticulum)
   Genes: LIPA or CEL Closed in the default model.

139. MAR03665, EC 2.3.1.26
   (7Z,10Z,13Z,16Z,19Z)-docosapentaenoyl-CoA + cholesterol -> cholesterol-ester-7,10,13,16,19-docosa + CoA  (endoplasmic reticulum)
   Genes: SOAT1 or SOAT2

140. MAR03724, EC 3.1.1.13
   cholesterol-ester-7,10,13,16,19-docosa + H2O -> cholesterol + DPA + H+  (endoplasmic reticulum)
   Genes: LIPA or CEL Closed in the default model.

141. MAR03666, EC 2.3.1.26
   (9Z,12Z,15Z,18Z,21Z)-tetracosapentaenoyl-CoA + cholesterol -> cholesterol-ester-9,12,15,18,21-tetra + CoA  (endoplasmic reticulum)
   Genes: SOAT1 or SOAT2

142. MAR03725, EC 3.1.1.13
   cholesterol-ester-9,12,15,18,21-tetra + H2O -> (9Z,12Z,15Z,18Z,21Z)-TPA + cholesterol + H+  (endoplasmic reticulum)
   Genes: LIPA or CEL Closed in the default model.

143. MAR03667, EC 2.3.1.26
   (6Z,9Z,12Z,15Z,18Z,21Z)-tetracosahexaenoyl-CoA + cholesterol -> cholesterol-ester-6,9,12,15,18,21-tetra + CoA  (endoplasmic reticulum)
   Genes: SOAT1 or SOAT2

144. MAR03726, EC 3.1.1.13
   cholesterol-ester-6,9,12,15,18,21-tetra + H2O -> (6Z,9Z,12Z,15Z,18Z,21Z)-THA + cholesterol + H+  (endoplasmic reticulum)
   Genes: LIPA or CEL Closed in the default model.

145. MAR03668, EC 2.3.1.26
   (4Z,7Z,10Z,13Z,16Z,19Z)-docosahexaenoyl-CoA + cholesterol -> cholesterol-ester-4,7,10,13,16,19-doco + CoA  (endoplasmic reticulum)
   Genes: SOAT1 or SOAT2

146. MAR03727, EC 3.1.1.13
   cholesterol-ester-4,7,10,13,16,19-doco + H2O -> cholesterol + DHA + H+  (endoplasmic reticulum)
   Genes: LIPA or CEL Closed in the default model.

147. MAR03669, EC 2.3.1.26
   (11Z,14Z,17Z)-eicosatrienoyl-CoA + cholesterol -> cholesterol-ester-11,14,17-eico + CoA  (endoplasmic reticulum)
   Genes: SOAT1 or SOAT2

148. MAR03728, EC 3.1.1.13
   cholesterol-ester-11,14,17-eico + H2O -> (11Z,14Z,17Z)-eicosatrienoic acid + cholesterol + H+  (endoplasmic reticulum)
   Genes: LIPA or CEL Closed in the default model.

149. MAR03670, EC 2.3.1.26
   13,16,19-docosatrienoyl-CoA + cholesterol -> cholesterol-ester-13,16,19-doco + CoA  (endoplasmic reticulum)
   Genes: SOAT1 or SOAT2

150. MAR03729, EC 3.1.1.13
   cholesterol-ester-13,16,19-doco + H2O -> 13,16,19-docosatrienoic acid + cholesterol + H+  (endoplasmic reticulum)
   Genes: LIPA or CEL Closed in the default model.

151. MAR03671, EC 2.3.1.26
   10,13,16,19-docosatetraenoyl-CoA + cholesterol -> cholesterol-ester-10,13,16,19-docosa + CoA  (endoplasmic reticulum)
   Genes: SOAT1 or SOAT2

152. MAR03672, EC 2.3.1.26
   12,15,18,21-tetracosatetraenoyl-CoA + cholesterol -> cholesterol-ester-12,15,18,21-tetracosa + CoA  (endoplasmic reticulum)
   Genes: SOAT1 or SOAT2

153. MAR03673, EC 2.3.1.26
   cholesterol + linoleoyl-CoA -> cholesterol-ester-lin + CoA  (endoplasmic reticulum)
   Genes: SOAT1 or SOAT2
   Evidence: PMID 2760547, 7822296, 9242919

154. MAR03732, EC 3.1.1.13
   cholesterol-ester-lin + H2O -> cholesterol + H+ + linoleate  (endoplasmic reticulum)
   Genes: LIPA or CEL
   Evidence: PMID 11230747, 8112342 Closed in the default model.

155. MAR03674, EC 2.3.1.26
   cholesterol + gamma-linolenoyl-CoA -> cholesterol-ester-gamma-lin + CoA  (endoplasmic reticulum)
   Genes: SOAT1 or SOAT2
   Evidence: PMID 2760547, 7822296, 9242919

156. MAR03733, EC 3.1.1.13
   cholesterol-ester-gamma-lin + H2O -> cholesterol + gamma-linolenate + H+  (endoplasmic reticulum)
   Genes: LIPA or CEL
   Evidence: PMID 11230747, 8112342 Closed in the default model.

157. MAR03675, EC 2.3.1.26
   cholesterol + dihomo-gamma-linolenoyl-CoA -> cholesterol-ester-dihomo-gamma + CoA  (endoplasmic reticulum)
   Genes: SOAT1 or SOAT2

158. MAR03734, EC 3.1.1.13
   cholesterol-ester-dihomo-gamma + H2O -> cholesterol + dihomo-gamma-linolenate + H+  (endoplasmic reticulum)
   Genes: LIPA or CEL Closed in the default model.

159. MAR03676, EC 2.3.1.26
   arachidonyl-CoA + cholesterol -> cholesterol-ester-arach + CoA  (endoplasmic reticulum)
   Genes: SOAT1 or SOAT2
   Evidence: PMID 2760547, 7822296, 9242919

160. MAR03735, EC 3.1.1.13
   cholesterol-ester-arach + H2O -> arachidonate + cholesterol + H+  (endoplasmic reticulum)
   Genes: LIPA or CEL
   Evidence: PMID 11230747, 8112342 Closed in the default model.

161. MAR03677, EC 2.3.1.26
   (7Z,10Z,13Z,16Z)-docosatetraenoyl-CoA + cholesterol -> cholesterol-ester-7,10,13,16-docosa + CoA  (endoplasmic reticulum)
   Genes: SOAT1 or SOAT2

162. MAR03736, EC 3.1.1.13
   cholesterol-ester-7,10,13,16-docosa + H2O -> adrenic acid + cholesterol + H+  (endoplasmic reticulum)
   Genes: LIPA or CEL Closed in the default model.

163. MAR03678, EC 2.3.1.26
   (9Z,12Z,15Z,18Z)-tetracosatetraenoyl-CoA + cholesterol -> cholesterol-ester-9,12,15,18-tetraco + CoA  (endoplasmic reticulum)
   Genes: SOAT1 or SOAT2

164. MAR03737, EC 3.1.1.13
   cholesterol-ester-9,12,15,18-tetraco + H2O -> (9Z,12Z,15Z,18Z)-TTA + cholesterol + H+  (endoplasmic reticulum)
   Genes: LIPA or CEL Closed in the default model.

165. MAR03679, EC 2.3.1.26
   (6Z,9Z,12Z,15Z,18Z)-tetracosapentaenoyl-CoA + cholesterol -> cholesterol-ester-6,9,12,15,18-tetraco + CoA  (endoplasmic reticulum)
   Genes: SOAT1 or SOAT2

166. MAR03738, EC 3.1.1.13
   cholesterol-ester-6,9,12,15,18-tetraco + H2O -> (6Z,9Z,12Z,15Z,18Z)-TPA + cholesterol + H+  (endoplasmic reticulum)
   Genes: LIPA or CEL Closed in the default model.

167. MAR03680, EC 2.3.1.26
   (4Z,7Z,10Z,13Z,16Z)-docosapentaenoyl-CoA + cholesterol -> cholesterol-ester-4,7,10,13,16-docosa + CoA  (endoplasmic reticulum)
   Genes: SOAT1 or SOAT2

168. MAR03739, EC 3.1.1.13
   cholesterol-ester-4,7,10,13,16-docosa + H2O -> (4Z,7Z,10Z,13Z,16Z)-DPA + cholesterol + H+  (endoplasmic reticulum)
   Genes: LIPA or CEL Closed in the default model.

169. MAR03681, EC 2.3.1.26
   (11Z,14Z)-eicosadienoyl-CoA + cholesterol -> cholesterol-ester-11,14-eicosa + CoA  (endoplasmic reticulum)
   Genes: SOAT1 or SOAT2

170. MAR03740, EC 3.1.1.13
   cholesterol-ester-11,14-eicosa + H2O -> (11Z,14Z)-eicosadienoic acid + cholesterol + H+  (endoplasmic reticulum)
   Genes: LIPA or CEL Closed in the default model.

171. MAR03682, EC 2.3.1.26
   (13Z,16Z)-docosadienoyl-CoA + cholesterol -> cholesterol-ester-13,16-docosa + CoA  (endoplasmic reticulum)
   Genes: SOAT1 or SOAT2

172. MAR03741, EC 3.1.1.13
   cholesterol-ester-13,16-docosa + H2O -> (13Z,16Z)-docosadienoic acid + cholesterol + H+  (endoplasmic reticulum)
   Genes: LIPA or CEL Closed in the default model.

173. MAR03683, EC 2.3.1.26
   10,13,16-docosatrienoyl-CoA + cholesterol -> cholesterol-ester-10,13,16-docosa + CoA  (endoplasmic reticulum)
   Genes: SOAT1 or SOAT2

Genes: LIPA, CEL, SOAT1, SOAT2